One subsystem of AGORA2 Streptococcus agalactiae LMG 15091, a genome-scale metabolic model of Streptococcus agalactiae LMG 15091, version 2.01: 3 reactions and 1 gene.

1. Myo-Inositol 1-Phosphatase, EC 3.1.3.25
   Water + 1D-myo-inositol 1-phosphate(2-) -> myo-inositol + hydrogenphosphate  (cytosol)
   Genes: SAG0087_RS111955

2. Myo-Inositol 3-Phosphatase, EC 3.1.3.25
   Water + 1D-myo-inositol 3-phosphate(2-) -> myo-inositol + hydrogenphosphate  (cytosol)
   Genes: SAG0087_RS111955

3. Myo-Inositol 4-Phosphatase, EC 3.1.3.25
   Water + 1D-myo-inositol 4-phosphate(2-) -> myo-inositol + hydrogenphosphate  (cytosol)
   Genes: SAG0087_RS111955

Subsystem: Inositol phosphate metabolism